777.26 (emmamglass/Bacterial_Pathogens_GENRE_Database): Vitamin B6 metabolism
Organism: Coxiella burnetii
13 reactions and 8 genes.
The model file names no subsystems; reactions are grouped by the subsystem or pathway that their identifiers have in BiGG, VMH, KEGG or MetaCyc, so a group may be only a fragment of its pathway.
Gene identifiers with a prefix, such as cbs:COXBURSA331_A0104, appear to be sequence matches in KEGG and can belong to other species.

- 4-(Phosphonooxy)-threonine + NAD <-> 2-Amino-3-oxo-4-phosphonooxybutyrate + NADH + H+ in the cytosol. NAD-dependent threonine 4-phosphate dehydrogenase (EC 1.1.1.262), encoded by cbs:COXBURSA331_A0104 or rhj:HZY79_12550.
- H+ + 2-Amino-3-oxo-4-phosphonooxybutyrate -> CO2 + 3-Amino-2-oxopropyl phosphate in the cytosol. rxn05116, encoded by cbs:COXBURSA331_A0104 or rhj:HZY79_12550.
- 3-Amino-2-oxopropyl phosphate + 1-deoxy-D-xylulose5-phosphate -> Pyridoxine phosphate + 2 H2O + Phosphate + H+ in the cytosol. pyridoxine 5'-phosphate synthase (EC 2.6.99.2), encoded by dps:DP1605 or ctt:CtCNB1_0984 or cbs:COXBURSA331_A1678.
- O2 + Pyridoxine phosphate -> Pyridoxal phosphate + H2O2 in the cytosol. 1.4.3.5 (Plastidal), encoded by cbu:CBU_0928.
- ATP + Pyridoxal <-> ADP + Pyridoxal phosphate + H+ in the cytosol. ATP:pyridoxal 5'-phosphotransferase (EC 2.7.1.35), no gene assigned.
- H2O + Pyridoxine phosphate -> Phosphate + Pyridoxol in the cytosol. pyridoxine-5'-phosphate phosphohydrolase (EC 3.1.3.74), no gene assigned.
- Pyridoxol + O2 -> Pyridoxal + H2O2 in the cytosol. Pyridoxine:oxygen oxidoreductase (deaminating) (EC 1.1.3.12, 1.4.3.5), encoded by cbu:CBU_0928.
- Pyridoxol + NADP <-> NADPH + H+ + Pyridoxal in the cytosol. Pyridoxine:NADP+ 4-oxidoreductase (EC 1.1.1.65), no gene assigned.
- Pyridoxamine phosphate + H2O + O2 -> NH3 + Pyridoxal phosphate + H2O2 in the cytosol. 1.4.3.5 (Plastidal), encoded by cbu:CBU_0928.
- PM + H2O + O2 -> NH3 + H2O2 + Pyridoxal in the cytosol. Pyridoxamine:oxygen oxidoreductase (deaminating) (EC 1.4.3.5), encoded by cbu:CBU_0928.
- 4-(Phosphonooxy)-threonine + 2-Oxoglutarate <-> L-Glutamate + 2-Oxo-3-hydroxy-4-phosphobutanoate in the cytosol. O-Phospho-4-hydroxy-L-threonine:2-oxoglutarate aminotransferase (EC 2.6.1.52), encoded by cbu:CBU_0525.
- 4-Phosphoerythronate + NAD <-> 2-Oxo-3-hydroxy-4-phosphobutanoate + NADH + H+ in the cytosol. 4-phospho-D-erythronate:NAD+ 2-oxidoreductase (EC 1.1.1.290), encoded by cbs:COXBURSA331_A2011.
- H2O + NAD + D-Erythrose4-phosphate <-> 4-Phosphoerythronate + NADH + 2 H+ in the cytosol. D-erythrose 4-phosphate:NAD+ oxidoreductase (EC 1.2.1.72), no gene assigned.